Fatty acid metabolism - Schistosoma haematobium (urinary blood fluke)
KEGG pathway shx01212
Organism: Schistosoma haematobium (urinary blood fluke) (Eukaryotes > Animals > other Protostomes > Flatworms)
Genes are placed on KEGG's reference pathway by orthology. The organism may not use every step.
Class: Pathway map

Reactions:
- But-2-enoyl-[acyl-carrier protein] => Butyryl-[acp]. Butyryl-[acp] + NADP+ <=> But-2-enoyl-[acyl-carrier protein] + NADPH + H+ (R04430, EC 1.3.1.-). Catalysed by mitochondrial enoyl-[acyl-carrier protein] reductase / trans-2-enoyl-CoA reductase: MS3_00005326.
- trans-Hex-2-enoyl-[acp] => Hexanoyl-[acp]. Hexanoyl-[acp] + NADP+ <=> trans-Hex-2-enoyl-[acp] + NADPH + H+ (R04956, EC 1.3.1.-). Catalysed by mitochondrial enoyl-[acyl-carrier protein] reductase / trans-2-enoyl-CoA reductase: MS3_00005326.
- trans-Oct-2-enoyl-[acp] => Octanoyl-[acp]. Octanoyl-[acp] + NADP+ <=> trans-Oct-2-enoyl-[acp] + NADPH + H+ (R04959, EC 1.3.1.-). Catalysed by mitochondrial enoyl-[acyl-carrier protein] reductase / trans-2-enoyl-CoA reductase: MS3_00005326.
- trans-Dec-2-enoyl-[acp] => Decanoyl-[acp]. Decanoyl-[acp] + NADP+ <=> trans-Dec-2-enoyl-[acp] + NADPH + H+ (R04962, EC 1.3.1.-). Catalysed by mitochondrial enoyl-[acyl-carrier protein] reductase / trans-2-enoyl-CoA reductase: MS3_00005326.
- trans-Dodec-2-enoyl-[acp] => Dodecanoyl-[acyl-carrier protein]. Dodecanoyl-[acyl-carrier protein] + NADP+ <=> trans-Dodec-2-enoyl-[acp] + NADPH + H+ (R04725, EC 1.3.1.-). Catalysed by mitochondrial enoyl-[acyl-carrier protein] reductase / trans-2-enoyl-CoA reductase: MS3_00005326.
- trans-Tetradec-2-enoyl-[acp] => Tetradecanoyl-[acp]. Tetradecanoyl-[acp] + NADP+ <=> trans-Tetradec-2-enoyl-[acp] + NADPH + H+ (R04967, EC 1.3.1.-). Catalysed by mitochondrial enoyl-[acyl-carrier protein] reductase / trans-2-enoyl-CoA reductase: MS3_00005326.
- trans-Hexadec-2-enoyl-[acp] => Hexadecanoyl-[acp]. Hexadecanoyl-[acp] + NADP+ <=> trans-Hexadec-2-enoyl-[acp] + NADPH + H+ (R04970, EC 1.3.1.-). Catalysed by mitochondrial enoyl-[acyl-carrier protein] reductase / trans-2-enoyl-CoA reductase: MS3_00005326.
- trans-Hex-2-enoyl-CoA => Hexanoyl-CoA. trans-Hex-2-enoyl-CoA + NADPH + H+ <=> Hexanoyl-CoA + NADP+ (R06985, EC 1.3.1.38). Catalysed by mitochondrial enoyl-[acyl-carrier protein] reductase / trans-2-enoyl-CoA reductase: MS3_00005326.
- trans-Oct-2-enoyl-CoA => Octanoyl-CoA. Octanoyl-CoA + NADP+ <=> trans-Oct-2-enoyl-CoA + NADPH + H+ (R03776, EC 1.3.1.38). Catalysed by mitochondrial enoyl-[acyl-carrier protein] reductase / trans-2-enoyl-CoA reductase: MS3_00005326.
- trans-Dec-2-enoyl-CoA => Decanoyl-CoA. Decanoyl-CoA + NADP+ <=> trans-Dec-2-enoyl-CoA + NADPH + H+ (R04753, EC 1.3.1.38). Catalysed by mitochondrial enoyl-[acyl-carrier protein] reductase / trans-2-enoyl-CoA reductase: MS3_00005326.
- 2-trans-Dodecenoyl-CoA => Lauroyl-CoA. Lauroyl-CoA + NADP+ <=> 2-trans-Dodecenoyl-CoA + NADPH + H+ (R03856, EC 1.3.1.38). Catalysed by mitochondrial enoyl-[acyl-carrier protein] reductase / trans-2-enoyl-CoA reductase: MS3_00005326.
- trans-Tetradec-2-enoyl-CoA => Tetradecanoyl-CoA. Tetradecanoyl-CoA + NADP+ <=> trans-Tetradec-2-enoyl-CoA + NADPH + H+ (R03989, EC 1.3.1.38). Catalysed by mitochondrial enoyl-[acyl-carrier protein] reductase / trans-2-enoyl-CoA reductase: MS3_00005326.
- trans-Hexadec-2-enoyl-CoA => Palmitoyl-CoA. Palmitoyl-CoA + NADP+ <=> trans-Hexadec-2-enoyl-CoA + NADPH + H+ (R01278, EC 1.3.1.38). Catalysed by mitochondrial enoyl-[acyl-carrier protein] reductase / trans-2-enoyl-CoA reductase: MS3_00005326.
- Malonyl-CoA => Malonyl-[acyl-carrier protein]. Malonyl-CoA + Acyl-carrier protein <=> CoA + Malonyl-[acyl-carrier protein] (R01626, EC 2.3.1.39). Catalysed by [acyl-carrier-protein] S-malonyltransferase: MS3_00006241.
- Hexadecanoic acid => Palmitoyl-CoA. ATP + Hexadecanoic acid + CoA <=> AMP + Palmitoyl-CoA + Diphosphate (R01280, EC 6.2.1.3). Catalysed by long-chain-fatty-acid---CoA ligase: ACSL4_1 (MS3_00003879), ACSL6_5 (MS3_00004268), ACSL6_10 (MS3_00010334), ACSL5_1 (MS3_00010378).
- Palmitoyl-CoA => Hexadecanoic acid. Palmitoyl-CoA + H2O <=> CoA + Hexadecanoic acid (R01274, EC 3.1.2.22). Catalysed by palmitoyl-protein thioesterase: PPT1_1 (MS3_00002529), PPT1_5 (MS3_00010296).
- 3-Oxostearoyl-CoA => 3-Hydroxyoctadecanoyl-CoA. 3-Oxostearoyl-CoA + NADPH + H+ <=> 3-Hydroxyoctadecanoyl-CoA + NADP+ (R07759, EC 1.1.1.330). Catalysed by 17beta-estradiol 17-dehydrogenase / very-long-chain 3-oxoacyl-CoA reductase: HSDL1_3 (MS3_00001356), MS3_00008318, HSDL1_11 (MS3_00008319), HSDL1_12 (MS3_00008320), HSDL1_15 (MS3_00010545).
- 3-Hydroxyoctadecanoyl-CoA => (2E)-Octadecenoyl-CoA. 3-Hydroxyoctadecanoyl-CoA <=> (2E)-Octadecenoyl-CoA + H2O (R07760, EC 4.2.1.134). Catalysed by very-long-chain (3R)-3-hydroxyacyl-CoA dehydratase: HPO8_1 (MS3_00002981).
- (2E)-Octadecenoyl-CoA => Stearoyl-CoA. (2E)-Octadecenoyl-CoA + NADPH + H+ <=> Stearoyl-CoA + NADP+ (R07761, EC 1.3.1.93). Catalysed by very-long-chain enoyl-CoA reductase: ART1 (MS3_00008927).
- Linoleoyl-CoA => gamma-Linolenoyl-CoA. Linoleoyl-CoA + 2 Ferrocytochrome b5 + Oxygen + 2 H+ <=> gamma-Linolenoyl-CoA + 2 Ferricytochrome b5 + 2 H2O (R03814, EC 1.14.19.3). Catalysed by acyl-CoA 6-desaturase (Delta-6 desaturase): FADS1_1 (MS3_00001558).
- (9Z,12Z,15Z)-Octadecatrienoyl-CoA => (6Z,9Z,12Z,15Z)-Octadecatetraenoyl-CoA. (9Z,12Z,15Z)-Octadecatrienoyl-CoA + 2 Ferrocytochrome b5 + Oxygen + 2 H+ <=> (6Z,9Z,12Z,15Z)-Octadecatetraenoyl-CoA + 2 Ferricytochrome b5 + 2 H2O (R07933, EC 1.14.19.3). Catalysed by acyl-CoA 6-desaturase (Delta-6 desaturase): FADS1_1.
- Oleoyl-CoA => (6Z,9Z)-Octadecadienoyl-CoA. Oleoyl-CoA + 2 Ferrocytochrome b5 + Oxygen + 2 H+ <=> (6Z,9Z)-Octadecadienoyl-CoA + 2 Ferricytochrome b5 + 2 H2O (R12167, EC 1.14.19.3). Catalysed by acyl-CoA 6-desaturase (Delta-6 desaturase): FADS1_1.
- (9Z,12Z,15Z,18Z,21Z)-Tetracosapentaenoyl-CoA => (6Z,9Z,12Z,15Z,18Z,21Z)-Tetracosahexaenoyl-CoA. (9Z,12Z,15Z,18Z,21Z)-Tetracosapentaenoyl-CoA + 2 Ferrocytochrome b5 + Oxygen + 2 H+ <=> (6Z,9Z,12Z,15Z,18Z,21Z)-Tetracosahexaenoyl-CoA + 2 Ferricytochrome b5 + 2 H2O (R11110, EC 1.14.19.3). Catalysed by acyl-CoA 6-desaturase (Delta-6 desaturase): FADS1_1.
- (9Z,12Z,15Z,18Z)-Tetracosatetraenoyl-CoA => (6Z,9Z,12Z,15Z,18Z)-Tetracosapentaenoyl-CoA. (9Z,12Z,15Z,18Z)-Tetracosatetraenoyl-CoA + 2 Ferrocytochrome b5 + Oxygen + 2 H+ <=> (6Z,9Z,12Z,15Z,18Z)-Tetracosapentaenoyl-CoA + 2 Ferricytochrome b5 + 2 H2O (R11111, EC 1.14.19.3). Catalysed by acyl-CoA 6-desaturase (Delta-6 desaturase): FADS1_1.
- Icosenoyl-CoA => (8Z,11Z)-Icosadienoyl-CoA. Icosenoyl-CoA + 2 Ferrocytochrome b5 + Oxygen + 2 H+ <=> (8Z,11Z)-Icosadienoyl-CoA + 2 Ferricytochrome b5 + 2 H2O (R12168, EC 1.14.19.3). Catalysed by acyl-CoA 6-desaturase (Delta-6 desaturase): FADS1_1.
- (11Z,14Z,17Z)-Icosatrienoyl-CoA => (8Z,11Z,14Z,17Z)-Icosatetraenoyl-CoA. (11Z,14Z,17Z)-Icosatrienoyl-CoA + 2 Ferrocytochrome b5 + Oxygen + 2 H+ <=> (8Z,11Z,14Z,17Z)-Icosatetraenoyl-CoA + 2 Ferricytochrome b5 + 2 H2O (R12170, EC 1.14.19.3). Catalysed by acyl-CoA 6-desaturase (Delta-6 desaturase): FADS1_1.
- (11Z,14Z)-Icosadienoyl-CoA => 8,11,14-Eicosatrienoyl-CoA. (11Z,14Z)-Icosadienoyl-CoA + 2 Ferrocytochrome b5 + Oxygen + 2 H+ <=> 8,11,14-Eicosatrienoyl-CoA + 2 Ferricytochrome b5 + 2 H2O (R12171, EC 1.14.19.3). Catalysed by acyl-CoA 6-desaturase (Delta-6 desaturase): FADS1_1.

Other genes on the map:
- ELOVL4 (MS3_00007908): Elongation of very long chain fatty acids protein 4 [K10249; EC 2.3.1.199]
- ELOVL7_4 (MS3_00009485): Elongation of very long chain fatty acids protein 7 [K10250; EC 2.3.1.199]

Modules complete in this genome:
- beta-Oxidation, acyl-CoA synthesis (M00086)
- Fatty acid elongation in endoplasmic reticulum (M00415)
